Model Exported from COBRA Toolbox (emilpaulitz/PCM), a genome-scale metabolic model of an organism or community that the file does not name: subsystems with one or two reactions (part 2 of 2)

- Glutamine + H+, proton + Chorismate → Glutamate + 4-Amino-4-deoxychorismate in the chloroplast. chorismate:L-glutamine aminotransferase; 2.6.1.85, encoded by ATBla_1_2G28310.
- 4-Amino-4-deoxychorismate → Pyruvate + H+, proton + 4-Aminobenzoate; p-ABA in the chloroplast. 4-amino-4-deoxychorismate pyruvate-lyase; 4.1.3.38, encoded by (ATBla_1_2G29060 and ATBla_1_5G14530 and At1g24807 and At5g57890) or (ATBla_1_2G29060 and ATBla_1_5G14530 and At1g24909 and At5g57890) or (ATBla_1_2G29060 and ATBla_1_5G14530 and At1g25220 and At5g57890) or (ATBla_1_2G29060 and At1g24807 and At3g55870 and At5g57890) or (ATBla_1_2G29060 and At1g24909 and At3g55870 and At5g57890) or (ATBla_1_2G29060 and At1g25220 and At3g55870 and At5g57890).
Subsystem: MetaCyc:tetrahydrofolate biosynthesis II

- Diphosphate, Pyrophosphate + Adenosine 5-monophosphate ⇌ 5-Phosphoribosyl 1-pyrophosphate + Adenine in the chloroplast. AMP:diphosphate phospho-D-ribosyltransferase (EC 2.4.2.7), encoded by At1g27450.
Subsystem: MetaCyc:adenine and adenosine salvage II

- H2O, water + 2-Oxoglutaramate → Ammonia + alpha-Ketoglutarate, 2-Oxoglutarate + H+, proton in the chloroplast. 2-oxoglutaramate amidohydrolase (EC 3.5.1.111, 3.5.1.3), encoded by At5g12040. Imported from aragem model, gpr from Uniprot
Subsystem: MetaCyc:S-methyl-5-thio-alpha-D-ribose 1-phosphate degradation I

- alpha-Ketoglutarate, 2-Oxoglutarate + H+, proton + L-Tyrosine ⇌ Glutamate + 3-(4-Hydroxyphenyl)pyruvate in the chloroplast. L-tyrosine:2-oxoglutarate aminotransferase (EC 2.6.1.1, 2.6.1.9), encoded by At1g71920 or At2g22250 or At4g31990 or At5g10330 or At5g11520.
Subsystem: MetaCyc:3-(4-hydroxyphenyl)pyruvate biosynthesis

- alpha-Ketoglutarate, 2-Oxoglutarate + H+, proton + L-Tyrosine ⇌ Glutamate + 3-(4-Hydroxyphenyl)pyruvate in the chloroplast. L-tyrosine:2-oxoglutarate aminotransferase (EC 2.6.1.1, 2.6.1.9), encoded by At1g71920 or At2g22250 or At4g31990 or At5g10330 or At5g11520.
- O2, oxygen + 3-(4-Hydroxyphenyl)pyruvate → CO2, carbon dioxide + Homogentisate in the chloroplast. 4-hydroxyphenylpyruvate:oxygen oxidoreductase (hydroxylating,decarboxylating); 1.13.11.27, encoded by At1g06570.
Subsystem: MetaCyc:L-tyrosine degradation I

- H2O, water + Cys-Gly → Glycine + Cysteine in the chloroplast. L-cysteinylglycine dipeptidase (EC 3.4.11.1, 3.4.11.2, 3.4.11.23, 3.4.13.-), encoded by At4g30910 or At4g30920. Imported from aragem model, gpr from Uniprot
Subsystem: MetaCyc:gamma-glutamyl cycle

- H2O, water + Cys-Gly → Glycine + Cysteine in the chloroplast. L-cysteinylglycine dipeptidase (EC 3.4.11.1, 3.4.11.2, 3.4.11.23, 3.4.13.-), encoded by At4g30910 or At4g30920. Imported from aragem model, gpr from Uniprot
Subsystem: MetaCyc:glutathione degradation

- Guanosine triphosphate + Uridine → Guanosine diphosphate + H+, proton + Uridine 5-phosphate in the chloroplast. GTP:uridine 5'-phosphotransferase (EC 2.7.1.48), encoded by At3g27190 or At5g40870. Imported from aragem model, gpr from Uniprot
- Diphosphate, Pyrophosphate + Uridine 5-phosphate ⇌ Uracil + 5-Phosphoribosyl 1-pyrophosphate in the chloroplast. UMP:diphosphate phospho-alpha-D-ribosyltransferase (EC 2.4.2.9), encoded by At3g53900.
Subsystem: MetaCyc:pyrimidine salvage pathway

- D-Glucose 6-phosphate → 1D-myo-Inositol 3-phosphate in the chloroplast. 1D-myo-inositol-3-phosphate lyase (isomerizing) (EC 5.5.1.4), no gene assigned.
- H2O, water + 1D-myo-Inositol 3-phosphate → Orthophosphate + 2 H+, proton + myo-Inositol in the chloroplast. 1D-myo-inositol 3-phosphate phosphohydrolase (EC 3.1.3.25), encoded by At1g31190 or At4g39120. Imported from aragem model, gpr from Uniprot
Subsystem: MetaCyc:myo-inositol biosynthesis

- Adenosine 5-triphosphate + H+, proton + dGDP → Adenosine 5-diphosphate + dGTP in the chloroplast. ATP:dGDP phosphotransferase (EC 2.7.4.6), encoded by At4g11010 or At4g23900 or At5g63310.
Subsystem: MetaCyc:guanosine deoxyribonucleotides de novo biosynthesis I

- (R)-S-Lactoylglutathione ⇌ Glutathione + H+, proton + Methylglyoxal in the chloroplast. (R)-S-Lactoylglutathione methylglyoxal-lyase (isomerizing) (EC 4.4.1.5), encoded by At1g67280.
Subsystem: MetaCyc:methylglyoxal degradation I

- (R)-S-Lactoylglutathione ⇌ Glutathione + H+, proton + Methylglyoxal in the chloroplast. (R)-S-Lactoylglutathione methylglyoxal-lyase (isomerizing) (EC 4.4.1.5), encoded by At1g67280.
Subsystem: MetaCyc:methylglyoxal degradation VIII

- H2O, water + NAD+ + Betaine aldehyde ⇌ NADH + 2 H+, proton + Betaine in the chloroplast. p-cumic alcohol:NAD+ oxidoreductase (EC 1.2.1.8), encoded by At1g74920. Imported from aragem model, gpr from Uniprot
Subsystem: MetaCyc:glycine betaine biosynthesis III (plants)

- Adenosine 5-triphosphate + H+, proton + 4-Amino-5-hydroxymethyl-2-methylpyrimidine → Adenosine 5-diphosphate + 4-Amino-2-methyl-5-(phosphooxymethyl)pyrimidine in the chloroplast. ATP:4-amino-5-hydroxymethyl-2-methylpyrimidine 5-phosphotransferase (EC 2.7.1.49), encoded by At1g22940. Imported from aragem model, gpr from Uniprot
- Adenosine 5-triphosphate + 4-Amino-2-methyl-5-(phosphooxymethyl)pyrimidine → Adenosine 5-diphosphate + 2 H+, proton + 4-Amino-5-hydroxymethyl-2-methylpyrimidine diphosphate in the chloroplast. ATP:4-amino-2-methyl-5-phosphomethylpyrimidine phosphotransferase (EC 2.7.4.7), no gene assigned. Imported from aragem model, gpr from Uniprot
Subsystem: MetaCyc:hydroxymethylpyrimidine salvage

- S-Adenosylmethionine + 5-Aminoimidazole ribonucleotide ⇌ Formate + L-Methionine + H+, proton + 5'-Deoxyadenosine + 4-Amino-2-methyl-5-(phosphooxymethyl)pyrimidine + CO in the chloroplast. 5-amino-1-(5-phospho-D-ribosyl)imidazole formate-lyase (decarboxylating, 4-amino-2-methyl-5-phosphomethylpyrimidine-forming) (EC 4.1.99.17), encoded by At2g29630.
- Adenosine 5-triphosphate + 4-Amino-2-methyl-5-(phosphooxymethyl)pyrimidine → Adenosine 5-diphosphate + 2 H+, proton + 4-Amino-5-hydroxymethyl-2-methylpyrimidine diphosphate in the chloroplast. ATP:4-amino-2-methyl-5-phosphomethylpyrimidine phosphotransferase (EC 2.7.4.7), no gene assigned. Imported from aragem model, gpr from Uniprot
Subsystem: MetaCyc:4-amino-2-methyl-5-diphosphomethylpyrimidine biosynthesis I

- Adenosine 5-triphosphate + H+, proton + Selenate → Diphosphate, Pyrophosphate + Adenylyl selenate in the chloroplast. ATP:selenate adenylyltransferase (EC 2.7.7.4), encoded by At1g19920 or At3g22890 or At4g14680 or At5g43780. Imported from aragem model, gpr from Uniprot
Subsystem: MetaCyc:selenate reduction

- 7,9,7',9'-tetracis-Lycopene → Lycopene in the chloroplast. 7,9,7',9'-tetracis-lycopene cis-trans-isomerase (EC 5.2.1.13), encoded by At1g06820. Imported from aragem model, gpr from Uniprot
Subsystem: Carotenoid biosynthesis

- 7,9,7',9'-tetracis-Lycopene → Lycopene in the chloroplast. 7,9,7',9'-tetracis-lycopene cis-trans-isomerase (EC 5.2.1.13), encoded by At1g06820. Imported from aragem model, gpr from Uniprot
- 9,15,9'-tricis-zeta-Carotene ⇌ 9,9'-dicis-zeta-Carotene in the chloroplast. 9,15,9'-tricis-zeta-carotene cis-trans-isomerase (EC 5.2.1.12), encoded by At1g10830.
Subsystem: MetaCyc:trans-lycopene biosynthesis II (oxygenic phototrophs and green sulfur bacteria)

- 3 H+, proton + 7 [PR0101] Isopentenyl_diphosphate + Geranyl_diphosphate → 7 Diphosphate, Pyrophosphate + all-trans-Nonaprenyl diphosphate in the chloroplast. geranyl-diphosphate:isopentenyl-diphosphate transtransferase (adding 7 isopentenyl units) (EC 2.5.1.84), no gene assigned. Imported from aragem model, gpr from Uniprot
Subsystem: MetaCyc:nonaprenyl diphosphate biosynthesis I

- 3 H+, proton + 5 [PR0101] Isopentenyl_diphosphate + Geranylgeranyl_diphosphate → 5 Diphosphate, Pyrophosphate + all-trans-Nonaprenyl diphosphate in the chloroplast. geranylgeranyl-diphosphate:isopentenyl-diphosphate transtransferase (adding 5 isopentenyl units; 2.5.1.85, encoded by At1g17050 or At1g78510.
Subsystem: MetaCyc:nonaprenyl diphosphate biosynthesis II

- H2O, water + L-Arginine ⇌ L-Ornithine + Urea in the chloroplast. L-arginine amidinohydrolase (EC 3.5.3.1), encoded by At4g08870. Imported from aragem model, gpr from Uniprot
- alpha-Ketoglutarate, 2-Oxoglutarate + L-Ornithine + H+, proton ⇌ Glutamate + L-glutamic in the chloroplast. L-ornithine:2-oxo-acid aminotransferase (EC 2.6.1.13), no gene assigned. Evidence and GPR from Uniprot or BRENDA
Subsystem: MetaCyc:L-arginine degradation I (arginase pathway)

- H2O, water + L-Arginine ⇌ L-Ornithine + Urea in the chloroplast. L-arginine amidinohydrolase (EC 3.5.3.1), encoded by At4g08870. Imported from aragem model, gpr from Uniprot
Subsystem: MetaCyc:putrescine biosynthesis III

- 2 H+, proton + Chorismate ⇌ Isochorismate in the chloroplast. chorismate hydroxymutase (EC 5.4.4.2), encoded by At1g18870 or At1g74710.
Subsystem: MetaCyc:salicylate biosynthesis I

- 2 H+, proton + Chorismate ⇌ Isochorismate in the chloroplast. chorismate hydroxymutase (EC 5.4.4.2), encoded by At1g18870 or At1g74710.
Subsystem: MetaCyc:salicylate biosynthesis II

- 2 H+, proton + Chorismate ⇌ Isochorismate in the chloroplast. chorismate hydroxymutase (EC 5.4.4.2), encoded by At1g18870 or At1g74710.
- Isochorismate [chloroplast] → Isochorismate [cytosol]. Isochorismate transporter, precursor for SA production, no gene assigned.
Subsystem: Salicylic acid biosynthesis

- UDP-Glucose + D-Glucose 6-phosphate → Uridine diphosphate + H+, proton + alpha,alpha'-Trehalose 6-phosphate in the chloroplast. UDP-glucose:D-glucose-6-phosphate 1-alpha-D-glucosyltransferase (EC 2.4.1.15), no gene assigned. Evidence and GPR from Uniprot or BRENDA
- H2O, water + alpha,alpha'-Trehalose 6-phosphate → Orthophosphate + 2 H+, proton + alpha,alpha-Trehalose in the chloroplast. trehalose-6-phosphate phosphohydrolase (EC 3.1.3.12), no gene assigned. Imported from aragem model, gpr from Uniprot
Subsystem: MetaCyc:trehalose biosynthesis I

- Diphosphate, Pyrophosphate + Uridine 5-phosphate ⇌ Uracil + 5-Phosphoribosyl 1-pyrophosphate in the chloroplast. UMP:diphosphate phospho-alpha-D-ribosyltransferase (EC 2.4.2.9), encoded by At3g53900.
Subsystem: MetaCyc:pyrimidine nucleobases salvage I

- L-Arginine → CO2, carbon dioxide + Agmatine in the chloroplast. L-arginine carboxy-lyase (agmatine-forming) (EC 4.1.1.19), encoded by At2g16500 or At4g34710. Imported from aragem model, gpr from Uniprot
- H2O, water + Agmatine → Urea + Putrescine in the chloroplast. agmatine amidinohydrolase (EC 3.5.3.11), encoded by At4g08870. Imported from aragem model, gpr from Uniprot
Subsystem: MetaCyc:putrescine biosynthesis I

- L-Arginine → CO2, carbon dioxide + Agmatine in the chloroplast. L-arginine carboxy-lyase (agmatine-forming) (EC 4.1.1.19), encoded by At2g16500 or At4g34710. Imported from aragem model, gpr from Uniprot
Subsystem: MetaCyc:putrescine biosynthesis II

- Cysteine + O-Succinyl-L-homoserine ⇌ Cystathionine + Succinate in the chloroplast. O-succinyl-L-homoserine succinate-lyase (adding cysteine) (EC 2.5.1.48), no gene assigned. Imported from aragem model, gpr from Uniprot
- Serine + Homocysteine ⇌ H2O, water + Cystathionine in the chloroplast. L-serine hydro-lyase (adding homocysteine; L-cystathionine-forming) (EC 4.2.1.22), no gene assigned. Evidence and GPR from Uniprot or BRENDA
Subsystem: MetaCyc:homocysteine and cysteine interconversion

- Adenosine 5-triphosphate + CoA + Citrate → Adenosine 5-diphosphate + Orthophosphate + [FA0705] CoA 2:0 [Acetyl coenzyme A] + Oxaloacetate in the chloroplast. acetyl-CoA:oxaloacetate C-acetyltransferase [(pro-S)-carboxymethyl-forming, ADP-phosphorylating] (EC 2.3.3.8), no gene assigned. Imported from aragem model, gpr from Uniprot
Subsystem: MetaCyc:acetyl-CoA biosynthesis from citrate

- H2O, water + O2, oxygen + Sulfite → Hydrogen peroxide + Sulfate in the chloroplast. sulfite:oxygen oxidoreductase (EC 1.8.3.1), no gene assigned. Imported from aragem model, gpr from Uniprot
Subsystem: MetaCyc:sulfite oxidation IV (sulfite oxidase)

- D-Glucose 6-phosphate → 1D-myo-Inositol 3-phosphate in the chloroplast. 1D-myo-inositol-3-phosphate lyase (isomerizing) (EC 5.5.1.4), no gene assigned.
- Adenosine 5-triphosphate + H+, proton + myo-Inositol → Adenosine 5-diphosphate + 1D-myo-Inositol 3-phosphate in the chloroplast. ATP:1D-myo-inositol 3-phosphotransferase; (EC 2.7.1.64), no gene assigned. Evidence and GPR from Uniprot or BRENDA
Subsystem: MetaCyc:1D-myo-inositol hexakisphosphate biosynthesis III (Spirodela polyrrhiza)

- H2O, water + H+, proton + Deoxycytidine → Ammonia + Deoxyuridine in the chloroplast. deoxycytidine aminohydrolase (EC 3.5.4.5), no gene assigned. Evidence and GPR from Uniprot or BRENDA
- Adenosine 5-triphosphate + H+, proton + Deoxyuridine → Adenosine 5-diphosphate + dUMP in the chloroplast. ATP:deoxyuridine 5'-phosphotransferase (EC 2.7.1.145, 2.7.1.21), no gene assigned. Imported from aragem model, gpr from Uniprot
Subsystem: MetaCyc:pyrimidine deoxyribonucleosides salvage

- NAD+ + CoA + Acetaldehyde ⇌ NADH + [FA0705] CoA 2:0 [Acetyl coenzyme A] + H+, proton in the chloroplast. acetaldehyde:NAD+ oxidoreductase (CoA-acetylating) (EC 1.2.1.10), no gene assigned. Imported from aragem model, gpr from Uniprot
Subsystem: Benzoate degradation

- NAD+ + CoA + Acetaldehyde ⇌ NADH + [FA0705] CoA 2:0 [Acetyl coenzyme A] + H+, proton in the chloroplast. acetaldehyde:NAD+ oxidoreductase (CoA-acetylating) (EC 1.2.1.10), no gene assigned. Imported from aragem model, gpr from Uniprot
Subsystem: Degradation of aromatic compounds

- NAD+ + CoA + Acetaldehyde ⇌ NADH + [FA0705] CoA 2:0 [Acetyl coenzyme A] + H+, proton in the chloroplast. acetaldehyde:NAD+ oxidoreductase (CoA-acetylating) (EC 1.2.1.10), no gene assigned. Imported from aragem model, gpr from Uniprot
Subsystem: Dioxin degradation

- NAD+ + CoA + Acetaldehyde ⇌ NADH + [FA0705] CoA 2:0 [Acetyl coenzyme A] + H+, proton in the chloroplast. acetaldehyde:NAD+ oxidoreductase (CoA-acetylating) (EC 1.2.1.10), no gene assigned. Imported from aragem model, gpr from Uniprot
Subsystem: Xylene degradation

- 2 Glutathione + Dehydroascorbate → Ascorbate + Glutathione disulfide in the chloroplast. glutathione:dehydroascorbate oxidoreductase (EC 1.8.5.1), encoded by At5g16710. Imported from aragem model, gpr from Uniprot
- O2, oxygen + 2 Ascorbate → 2 H2O, water + 2 Dehydroascorbate in the chloroplast. L-ascorbate:oxygen oxidoreductase (EC 1.10.3.3), no gene assigned. Imported from aragem model, gpr from Uniprot
Subsystem: Ascorbate and aldarate metabolism

- H2O, water + NAD+ + Glutamate ⇌ NADH + Ammonia + alpha-Ketoglutarate, 2-Oxoglutarate + H+, proton in the chloroplast. L-glutamate:NAD+ oxidoreductase (deaminating) (EC 1.4.1.14, 1.4.1.2, 1.4.1.3), encoded by At5g53460. Imported from aragem model, gpr from Uniprot
Subsystem: MetaCyc:L-alanine degradation II (to D-lactate)

- H2O, water + NAD+ + Glutamate ⇌ NADH + Ammonia + alpha-Ketoglutarate, 2-Oxoglutarate + H+, proton in the chloroplast. L-glutamate:NAD+ oxidoreductase (deaminating) (EC 1.4.1.14, 1.4.1.2, 1.4.1.3), encoded by At5g53460. Imported from aragem model, gpr from Uniprot
Subsystem: MetaCyc:L-glutamate degradation I

- 3 O2, oxygen + 8 H+, proton + 6 Reduced ferredoxin + Heme → 3 H2O, water + 6 Oxidized ferredoxin + Fe2+ + CO + Biliverdin in the chloroplast. protoheme,reduced ferredoxin:oxygen oxidoreductase (alpha-methene-oxidizing, hydroxylating) (EC 1.14.15.20), no gene assigned. Imported from aragem model, gpr from Uniprot
- 4 H+, proton + 2 Reduced ferredoxin + Biliverdin → 2 Oxidized ferredoxin + (3Z)-Phytochromobilin in the chloroplast. (3Z)-phytochromobilin:ferredoxin oxidoreductase (EC 1.3.7.4), encoded by At3g09150. Evidence and GPR from Uniprot or BRENDA
Subsystem: MetaCyc:phytochromobilin biosynthesis

- [FA0705] CoA 2:0 [Acetyl coenzyme A] + Serotonin → CoA + N-Acetylserotonin in the chloroplast. acetyl-CoA:aralkylamine N-acetyltransferase (EC 2.3.1.87), encoded by At1g26220 or At1g32070. Imported from aragem model, gpr from Uniprot
Subsystem: Tryptophan metabolism

- Geranyl_diphosphate → Diphosphate, Pyrophosphate + (S)-Limonene in the chloroplast. geranyl-diphosphate diphosphate-lyase [cyclizing; (4S)-limonene-forming] (EC 4.2.3.16), no gene assigned. Imported from aragem model, gpr from Uniprot
Subsystem: MetaCyc:monoterpene biosynthesis

- Geranyl_diphosphate → Diphosphate, Pyrophosphate + (S)-Limonene in the chloroplast. geranyl-diphosphate diphosphate-lyase [cyclizing; (4S)-limonene-forming] (EC 4.2.3.16), no gene assigned. Imported from aragem model, gpr from Uniprot
- H2O, water + Geranyl_diphosphate → Diphosphate, Pyrophosphate + (+)-Linalool in the chloroplast. geranyl-diphosphate diphosphate-lyase [(3S)-linalool-forming] (EC 4.2.3.25), encoded by At1g61680. Evidence and GPR from Uniprot or BRENDA
Subsystem: Monoterpenoid biosynthesis

- ent-Copalyl diphosphate → Diphosphate, Pyrophosphate + 3 H+, proton + ent-Kaurene in the chloroplast. ent-copalyl-diphosphate diphosphate-lyase (EC 4.2.3.19), encoded by At1g79460. Imported from aragem model, gpr from Uniprot
- 3 H+, proton + Geranylgeranyl_diphosphate → ent-Copalyl diphosphate in the chloroplast. ent-copalyl-diphosphate lyase (EC 5.5.1.13), encoded by At4g02780. Imported from aragem model, gpr from Uniprot
Subsystem: MetaCyc:ent-kaurene biosynthesis I

- Dehydroalanine → 2-Iminopropanoate in the chloroplast. R11100 (EC 4.1.99.1, 4.1.99.2, 4.3.1.17, 4.3.3.8), no gene assigned. Evidence and GPR from Uniprot or BRENDA
- H2O, water + 2-Iminopropanoate → Ammonia + Pyruvate in the chloroplast. 2-iminopropanoate aminohydrolase (EC 3.5.99.10, 4.1.99.1, 4.1.99.2, 4.3.1.17), no gene assigned. Evidence and GPR from Uniprot or BRENDA
Subsystem: MetaCyc:D-serine degradation

- Adenosine 5-triphosphate + (6S)-6beta-Hydroxy-1,4,5,6-tetrahydronicotinamide-adenine dinucleotide → NADH + Adenosine 5-diphosphate + Orthophosphate + 3 H+, proton in the chloroplast. (6S)-6beta-hydroxy-1,4,5,6-tetrahydronicotinamide-adenine dinucleotide hydro-lyase (ATP-hydrolysing, NADH-forming) (EC 4.2.1.93), encoded by At5g19150. Evidence and GPR from Uniprot or BRENDA
Subsystem: MetaCyc:NADH repair (eukaryotes)

- Adenosine 5-triphosphate + (6S)-6beta-Hydroxy-1,4,5,6-tetrahydronicotinamide-adenine dinucleotide phosphate → NADPH + Adenosine 5-diphosphate + Orthophosphate + H+, proton in the chloroplast. (6S)-6beta-hydroxy-1,4,5,6-tetrahydronicotinamide-adenine-dinucleotide-phosphate hydro-lyase (ATP-hydrolysing; NADPH-forming) (EC 4.2.1.93), encoded by At5g19150. Evidence and GPR from Uniprot or BRENDA
Subsystem: MetaCyc:NADPH repair (eukaryotes)

- H2O, water + Adenosine 5-triphosphate + L-Methionine → Orthophosphate + Diphosphate, Pyrophosphate + S-Adenosylmethionine in the chloroplast. ATP:L-methionine S-adenosyltransferase (EC 2.5.1.6), no gene assigned. Evidence and GPR from Uniprot or BRENDA
- H2O, water + Adenosylhomocysteine → Homocysteine + Adenosine in the chloroplast. S-adenosyl-L-homocysteine hydrolase (EC 3.13.2.1), no gene assigned. Evidence and GPR from Uniprot or BRENDA
Subsystem: MetaCyc:L-methionine degradation I (to L-homocysteine)

- H2O, water + Adenosine 5-triphosphate + L-Methionine → Orthophosphate + Diphosphate, Pyrophosphate + S-Adenosylmethionine in the chloroplast. ATP:L-methionine S-adenosyltransferase (EC 2.5.1.6), no gene assigned. Evidence and GPR from Uniprot or BRENDA
Subsystem: MetaCyc:S-adenosyl-L-methionine biosynthesis

- H2O, water + Adenosine 5-triphosphate + L-Methionine → Orthophosphate + Diphosphate, Pyrophosphate + S-Adenosylmethionine in the chloroplast. ATP:L-methionine S-adenosyltransferase (EC 2.5.1.6), no gene assigned. Evidence and GPR from Uniprot or BRENDA
Subsystem: MetaCyc:ethene biosynthesis I (plants)

- Adenosine 5-triphosphate + Adenosine → Adenosine 5-diphosphate + Adenosine 5-monophosphate + H+, proton in the chloroplast. ATP:adenosine 5'-phosphotransferase (EC 2.7.1.20), no gene assigned. Evidence and GPR from Uniprot or BRENDA
Subsystem: MetaCyc:adenine and adenosine salvage VI

- H2O, water + Cytidine 5-monophosphate → Orthophosphate + Cytidine in the chloroplast. cytidine-5'-monophosphate phosphohydrolase (EC 3.1.3.5, 3.1.3.91), no gene assigned. Evidence and GPR from Uniprot or BRENDA
- H2O, water + Uridine 5-phosphate → Orthophosphate + Uridine in the chloroplast. uridine 5'-monophosphate phosphohydrolase (EC 3.1.3.5), no gene assigned. Evidence and GPR from Uniprot or BRENDA
Subsystem: MetaCyc:UTP and CTP dephosphorylation I

- alpha-Ketoglutarate, 2-Oxoglutarate + L-Ornithine + H+, proton ⇌ Glutamate + L-glutamic in the chloroplast. L-ornithine:2-oxo-acid aminotransferase (EC 2.6.1.13), no gene assigned. Evidence and GPR from Uniprot or BRENDA
Subsystem: MetaCyc:L-ornithine biosynthesis II

- H2O, water + Adenosine 5-monophosphate + H+, proton → Ammonia + Inosine 5-Monophosphate in the chloroplast. AMP aminohydrolase (EC 3.5.4.17, 3.5.4.6), no gene assigned. Evidence and GPR from Uniprot or BRENDA
- H2O, water + NAD+ + H+, proton + Inosine 5-Monophosphate ⇌ NADH + Xanthosine 5'-phosphate in the chloroplast. IMP:NAD+ oxidoreductase (EC 1.1.1.205), no gene assigned. Evidence and GPR from Uniprot or BRENDA
Subsystem: MetaCyc:adenosine nucleotides degradation I

- H2O, water + GMP → Orthophosphate + 2 H+, proton + Guanosine in the chloroplast. guanosine 5'-monophosphate phosphohydrolase (EC 3.1.3.5), no gene assigned. Evidence and GPR from Uniprot or BRENDA
Subsystem: MetaCyc:guanosine nucleotides degradation I

- H2O, water + GMP → Orthophosphate + 2 H+, proton + Guanosine in the chloroplast. guanosine 5'-monophosphate phosphohydrolase (EC 3.1.3.5), no gene assigned. Evidence and GPR from Uniprot or BRENDA
Subsystem: MetaCyc:guanosine nucleotides degradation II

- 3 H+, proton + 3 [PR0101] Isopentenyl_diphosphate + [PR010301] trans_trans-Farnesyl_diphosphate → 3 Diphosphate, Pyrophosphate + all-trans-Hexaprenyl diphosphate in the chloroplast. (2E,6E)-farnesyl-diphosphate:isopentenyl-diphosphate farnesyltranstransferase (adding 3 isopentenyl units) (EC 2.5.1.83), no gene assigned. Evidence and GPR from Uniprot or BRENDA
Subsystem: MetaCyc:hexaprenyl diphosphate biosynthesis

- 3 H+, proton + 4 [PR0101] Isopentenyl_diphosphate + [PR010301] trans_trans-Farnesyl_diphosphate → 4 Diphosphate, Pyrophosphate + all-trans-Heptaprenyl diphosphate in the chloroplast. (2E,6E)-farnesyl-diphosphate:isopentenyl-diphosphate farnesyltranstransferase (adding 4 isopentenyl units) (EC 2.5.1.30), no gene assigned. Evidence and GPR from Uniprot or BRENDA
Subsystem: MetaCyc:heptaprenyl diphosphate biosynthesis

- O2, oxygen + 3-(4-Hydroxyphenyl)pyruvate → CO2, carbon dioxide + Homogentisate in the chloroplast. 4-hydroxyphenylpyruvate:oxygen oxidoreductase (hydroxylating,decarboxylating); 1.13.11.27, encoded by At1g06570.
Subsystem: MetaCyc:plastoquinol-9 biosynthesis I

- 3 H+, proton + 5 [PR0101] Isopentenyl_diphosphate + [PR010301] trans_trans-Farnesyl_diphosphate → 5 Diphosphate, Pyrophosphate + all-trans-Octaprenyl diphosphate in the chloroplast. (2E,6E)-farnesyl-diphosphate:isopentenyl-diphosphate farnesyltranstransferase (adding 5 isopentenyl units) (EC 2.5.1.90), no gene assigned. Evidence and GPR from Uniprot or BRENDA
Subsystem: MetaCyc:octaprenyl diphosphate biosynthesis

- H2O, water + H+, proton + dUTP → Diphosphate, Pyrophosphate + dUMP in the chloroplast. dUTP nucleotidohydrolase (EC 3.6.1.23), no gene assigned. Evidence and GPR from Uniprot or BRENDA
Subsystem: MetaCyc:pyrimidine deoxyribonucleotides dephosphorylation

- H2O, water + H+, proton + Cytidine → Ammonia + Uridine in the chloroplast. cytidine aminohydrolase (EC 3.5.4.5), no gene assigned. Evidence and GPR from Uniprot or BRENDA
Subsystem: MetaCyc:pyrimidine ribonucleosides salvage II

- H2O, water + 2 H+, proton + Urea → CO2, carbon dioxide + 2 Ammonia in the chloroplast. urea amidohydrolase (EC 3.5.1.5), no gene assigned. Evidence and GPR from Uniprot or BRENDA
Subsystem: MetaCyc:urea degradation II

- Adenosine 5-triphosphate + H+, proton + Pseudouridine → Adenosine 5-diphosphate + Pseudouridine 5'-phosphate in the chloroplast. ATP:pseudouridine 5'-phosphotransferase (EC 2.7.1.83), no gene assigned. Evidence and GPR from Uniprot or BRENDA
- 2 H+, proton + Uracil + D-Ribose 5-phosphate ⇌ H2O, water + Pseudouridine 5'-phosphate in the chloroplast. uracil hydro-lyase (adding D-ribose 5-phosphate;pseudouridine-5'-phosphate-forming) (EC 4.2.1.70), no gene assigned. Evidence and GPR from Uniprot or BRENDA
Subsystem: MetaCyc:pseudouridine degradation

- GDP-mannose → H2O, water + GDP-4-dehydro-6-deoxy-D-mannose in the chloroplast. GDP-alpha-D-mannose 4,6-hydro-lyase (GDP-4-dehydro-alpha-D-rhamnose-forming); (EC 4.2.1.47), encoded by At5g66280. Evidence and GPR from Uniprot or BRENDA
Subsystem: MetaCyc:GDP-L-fucose biosynthesis I (from GDP-D-mannose)

- H2O, water + L-Asparagine → Ammonia + Aspartate in the chloroplast. L-asparagine amidohydrolase (EC 3.5.1.1, 3.5.1.38, 3.5.5.4), no gene assigned. Evidence and GPR from Uniprot or BRENDA
Subsystem: MetaCyc:L-asparagine degradation I

- Adenosine 5-triphosphate + H+, proton + Guanosine → Adenosine 5-diphosphate + GMP in the chloroplast. ATP:guanosine 5'-phosphotransferase (EC 2.7.1.73), no gene assigned. Evidence and GPR from Uniprot or BRENDA
Subsystem: MetaCyc:guanine and guanosine salvage III

- H2O, water + NAD+ + Succinate semialdehyde → NADH + H+, proton + Succinate in the chloroplast. succinate-semialdehyde:NAD+ oxidoreductase (EC 1.2.1.16, 1.2.1.24), no gene assigned. Evidence and GPR from Uniprot or BRENDA
- alpha-Ketoglutarate, 2-Oxoglutarate + H+, proton + 4-Aminobutanoate ⇌ Glutamate + Succinate semialdehyde in the chloroplast. 4-aminobutanoate:2-oxoglutarate aminotransferase (EC 2.6.1.19), no gene assigned. Evidence and GPR from Uniprot or BRENDA
Subsystem: MetaCyc:4-aminobutanoate degradation I

- H2O, water + NAD+ + Succinate semialdehyde → NADH + H+, proton + Succinate in the chloroplast. succinate-semialdehyde:NAD+ oxidoreductase (EC 1.2.1.16, 1.2.1.24), no gene assigned. Evidence and GPR from Uniprot or BRENDA
Subsystem: MetaCyc:4-aminobutanoate degradation IV

- H2O, water + NAD+ + Succinate semialdehyde → NADH + H+, proton + Succinate in the chloroplast. succinate-semialdehyde:NAD+ oxidoreductase (EC 1.2.1.16, 1.2.1.24), no gene assigned. Evidence and GPR from Uniprot or BRENDA
Subsystem: Tyrosine metabolism

- Cysteine + Hydrogen cyanide ⇌ H+, proton + Hydrosulfide + 3-Cyano-L-alanine in the chloroplast. L-cysteine hydrogen-sulfide-lyase (adding HCN) (EC 4.4.1.9), no gene assigned. Evidence and GPR from Uniprot or BRENDA
Subsystem: MetaCyc:cyanide degradation

- Cysteine + Hydrogen cyanide ⇌ H+, proton + Hydrosulfide + 3-Cyano-L-alanine in the chloroplast. L-cysteine hydrogen-sulfide-lyase (adding HCN) (EC 4.4.1.9), no gene assigned. Evidence and GPR from Uniprot or BRENDA
- H2O, water + 3-Cyano-L-alanine → L-Asparagine in the chloroplast. L-asparagine hydro-lyase (3-cyanoalanine-forming) (EC 3.5.5.4, 4.2.1.65), no gene assigned. Evidence and GPR from Uniprot or BRENDA
Subsystem: MetaCyc:cyanide detoxification I

- 2 H+, proton + D-Mannose 6-phosphate ⇌ D-Fructose 6-phosphate in the chloroplast. D-mannose-6-phosphate aldose-ketose-isomerase (EC 5.3.1.8), no gene assigned. Evidence and GPR from Uniprot or BRENDA
Subsystem: MetaCyc:D-mannose degradation I

- 2 H+, proton + D-Mannose 6-phosphate ⇌ D-Fructose 6-phosphate in the chloroplast. D-mannose-6-phosphate aldose-ketose-isomerase (EC 5.3.1.8), no gene assigned. Evidence and GPR from Uniprot or BRENDA
Subsystem: MetaCyc:mannitol biosynthesis

- 2 H+, proton + D-Mannose 6-phosphate ⇌ D-Fructose 6-phosphate in the chloroplast. D-mannose-6-phosphate aldose-ketose-isomerase (EC 5.3.1.8), no gene assigned. Evidence and GPR from Uniprot or BRENDA
Subsystem: MetaCyc:mannitol degradation II

- Adenosine 5-triphosphate + Glycerol ⇌ Adenosine 5-diphosphate + H+, proton + sn-Glycerol 3-phosphate in the chloroplast. ATP:glycerol 3-phosphotransferase (EC 2.7.1.30), no gene assigned. Evidence and GPR from Uniprot or BRENDA
Subsystem: MetaCyc:glycerol degradation I

- Pyruvate + Serine + H+, proton ⇌ L-Alanine + Hydroxypyruvate in the chloroplast. L-serine:pyruvate aminotransferase (EC 2.6.1.51), no gene assigned. Evidence and GPR from Uniprot or BRENDA
Subsystem: MetaCyc:L-serine biosynthesis II

- L-Threonine ⇌ Glycine + Acetaldehyde in the chloroplast. L-threonine acetaldehyde-lyase (glycine-forming) (EC 4.1.2.48, 4.1.2.5), no gene assigned. Evidence and GPR from Uniprot or BRENDA
Subsystem: MetaCyc:glycine biosynthesis

- H+, proton + [FA0705] CoA 3:1;O2 [Malonyl-Coenzyme A] → CO2, carbon dioxide + [FA0705] CoA 2:0 [Acetyl coenzyme A] in the chloroplast. malonyl-CoA carboxy-lyase (acetyl-CoA-forming) (EC 4.1.1.9), no gene assigned. Evidence and GPR from Uniprot or BRENDA
Subsystem: Propanoate metabolism